beta-Lactam resistance - Yersinia pseudotuberculosis PA3606
KEGG pathway ypf01501
Organism: Yersinia pseudotuberculosis PA3606 (Prokaryotes > Bacteria > Enterobacteria > Yersinia)
Genes are placed on KEGG's reference pathway by orthology. The organism may not use every step.
Class: Human Diseases > Drug resistance: antimicrobial

Interactions and regulation (reference wiring, genes placed by orthology)
  Key: -> activation, -| inhibition, => induced expression, =| repressed expression, --- binding, -+- dissociation, ..> indirect effect, -/- lost interaction, ... state change.
  BZ19_845 [ompF] -> beta-Lactam antibiotics
  beta-Lactam antibiotics -| BZ19_3238 [mrcA]; mrdA; BZ19_34 [ftsI]; the complex of BZ19_3969 [acrB]/BZ19_2716 [acrB] + BZ19_342 [acrA]/BZ19_3968 [acrA] + BZ19_2811 [tolC]/BZ19_3970 [oprM]
  beta-Lactam antibiotics -> BZ19_311 [ampG]; oppA3 group (oppA3, oppB, oppC, BZ19_1616 [oppA], BZ19_1466 [oppD], BZ19_1467 [oppF]) (indirect effect)
  oppA3 group -> nagZ (indirect effect)
  BZ19_311 [ampG] -> nagZ (indirect effect)
  ompC -> beta-Lactam antibiotics

Genes
  BZ19_845: gram-negative porin family protein [K09476]
  ompC (BZ19_660): outer membrane protein C [K09475]
  BZ19_311: AmpG-like permease family protein [K08218]
  nagZ (BZ19_1818): beta-hexosaminidase [K01207; EC 3.2.1.52]
  BZ19_1616: bacterial extracellular solute-binding s, 5 Middle family protein [K15580]
  oppA3 (BZ19_1463): periplasmic oligopeptide-binding protein [K15580]
  oppB (BZ19_1464): oligopeptide transport system permease protein oppB [K15581]
  oppC (BZ19_1465): oligopeptide transport system permease protein oppC [K15582]
  BZ19_1466: hypothetical protein [K15583]
  BZ19_1467: hypothetical protein [K10823]
  BZ19_342: efflux transporter, RND family, MFP subunit [K03585]
  BZ19_3968: efflux transporter, RND family, MFP subunit [K03585]
  BZ19_3969: RND transporter, hydrophobe/amphiphile efflux-1 family protein [K18138]
  BZ19_2716: RND transporter, hydrophobe/amphiphile efflux-1 family protein [K18138]
  BZ19_3970: efflux transporter, outer membrane factor (OMF) lipo, NodT family protein [K18139]
  BZ19_2811: type I secretion outer membrane, TolC family protein [K12340]
  BZ19_3238: penicillin-binding, 1A family protein [K05366; EC 2.4.99.28, 3.4.16.4]
  mrdA (BZ19_455): penicillin-binding protein 2 [K05515; EC 3.4.16.4]
  BZ19_34: penicillin binding transpeptidase domain protein [K03587; EC 3.4.16.4]
